One subsystem of Arabidopsis_CoreModel (ankueken/SCC), a genome-scale metabolic model of Arabidopsis thaliana: 3 reactions and 2 genes.

reaction | equation | compartment | EC | gene rule | PMID
CBP synthase_k1 | H2O, water [chloroplast] + 2 ATP [chloroplast] + Bicarbonate [chloroplast] + Glutamine [chloroplast] + Enzyme_GPR_178 -> Enzyme_GPR_178_complex | several | 6.3.5.5 | CARA and CARB | -
CBP synthase_k1 | Enzyme_GPR_178_complex -> H2O, water [chloroplast] + 2 ATP [chloroplast] + Bicarbonate [chloroplast] + Glutamine [chloroplast] + Enzyme_GPR_178 | several | 6.3.5.5 | CARA and CARB | -
CBP synthase_k2 | Enzyme_GPR_178_complex -> 3 H+, proton [chloroplast] + 2 ADP [chloroplast] + Orthophosphate [chloroplast] + Glutamate [chloroplast] + Carbamoyl phosphate [chloroplast] + Enzyme_GPR_178 | several | 6.3.5.5 | CARA and CARB | -

Subsystem: arginine synthesis, UMP synthesis